Lysine biosynthesis in Spirodela polyrhiza
Subsystem of Spirodela_polyrhiza_SEED_model (dengxiao01/model_contorl), a genome-scale metabolic model of Spirodela polyrhiza. It holds 5 reactions and 5 genes.
The model file names no subsystems; reactions are grouped by the subsystem or pathway that their identifiers have in BiGG, VMH, KEGG or MetaCyc, so a group may be only a fragment of its pathway.

1. LL-2,6-Diaminoheptanedioate 2-epimerase (rxn01974_d0), EC 5.1.1.7
   LL-2,6-Diaminopimelate <=> meso-2,6-Diaminopimelate  (stroma_0)
   Genes: Spipo23G0024900

2. meso 2 6 diaminoheptanedioate carboxy lyase L lysine forming d0 (rxn00313_d0), EC 4.1.1.20
   H+ + meso-2,6-Diaminopimelate => CO2 + L-Lysine  (stroma_0)
   Genes: Spipo8G0054200

3. LL-2,6-diaminoheptanedioate:2-oxoglutarate aminotransferase (rxn07441_d0), EC 2.6.1.83
   2-Oxoglutarate + LL-2,6-Diaminopimelate <=> H2O + L-Glutamate + H+ + tetrahydrodipicolinate  (stroma_0)
   Genes: Spipo3G0089200 or Spipo20G0030100

4. 2,3,4,5-Tetrahydrodipicolinate:NAD+ oxidoreductase (rxn02928_d0), EC 1.3.1.26
   NAD + tetrahydrodipicolinate <=> NADH + H+ + Dihydrodipicolinate  (stroma_0)
   Genes: Spipo1G0097300

5. 2,3,4,5-Tetrahydrodipicolinate:NADP+ oxidoreductase (rxn02929_d0), EC 1.3.1.26
   NADP + tetrahydrodipicolinate <=> NADPH + H+ + Dihydrodipicolinate  (stroma_0)
   Genes: Spipo1G0097300

Genes: Spipo8G0054200, Spipo23G0024900, Spipo1G0097300, Spipo3G0089200, Spipo20G0030100